One subsystem of AGORA2 Helicobacter pylori 83, a genome-scale metabolic model of Helicobacter pylori 83, version 2.01: 15 reactions and 8 genes.
Reactions are grouped by the subsystem they have in other AGORA2 strains.

- (S)-2-Aceto-2-hydroxybutanoate <-> (R)-3-Hydroxy-3-methyl-2-oxopentanoate in the cytoplasm. (S)-2-Aceto-2-hydroxybutanoate isomerase (EC 1.1.1.86, 5.4.99.3), encoded by HMPREF0462_RS01895 or WP_001207774.1 or HMPREF0462_RS01895 or WP_001207774.1.
- (R)-2,3-Dihydroxy-3-methylpentanoate + NADP+ <-> (R)-3-Hydroxy-3-methyl-2-oxopentanoate + H+ + NADPH in the cytoplasm. (R)-2,3-Dihydroxy-3-methylpentanoate:NADP+ oxidoreductase (EC 1.1.1.86), encoded by WP_001207774.1 or HMPREF0462_RS01895 or WP_001207774.1 or HMPREF0462_RS01895.
- H+ + 2 Pyruvate -> (S)-2-Acetolactate + CO2 in the cytoplasm. acetolactate synthase (EC 2.2.1.6), encoded by WP_000751328.1.
- (S)-2-Acetolactate <-> 2-Oxo-3-hydroxyisovalerate in the cytoplasm. (S)-2-Acetolactate isomerase (EC 5.4.99.3, 1.1.1.86), encoded by 585538.3.399.peg.
- (R)-2,3-Dihydroxy-3-methylbutanoate + NADP+ <-> 2-Oxo-3-hydroxyisovalerate + H+ + NADPH in the cytoplasm. ketol-acid reductoisomerase (2,3-dihydroxy-3-methylbutanoate) (EC 1.1.1.86), encoded by 585538.3.399.peg.
- (R)-2,3-Dihydroxy-3-methylbutanoate + NADP+ <-> (S)-2-Acetolactate + H+ + NADPH in the cytoplasm. ketol-acid reductoisomerase (2,3-dihydroxy-3-methylbutanoate) (EC 1.1.1.86), encoded by 585538.3.399.peg.
- H+ + Pyruvate + Thiamine diphosphate -> CO2 + Hydroxy ethyl Thiamin diphosphate in the cytoplasm. pyruvatethiamin diphosphate acetaldehydetransferase (EC 2.2.1.6), encoded by WP_000751328.1.
- 2-Oxoglutarate + L-isoleucine <-> 3-methyl-2-oxopentanoate + L-glutamate in the cytoplasm. Isoleucine Transaminase (EC 2.6.1.42), encoded by 585538.3.1483_18.peg.
- 3-methyl-2-oxopentanoate + CoA + NAD+ -> 2-methylbutanoyl-CoA(4-) + CO2 + NADH in the cytoplasm. 2-oxoisovalerate dehydrogenase (acylating; 3-methyl-2-oxopentanoate) (EC 1.2.1.25), no gene assigned.
- 2-Oxoglutarate + L-leucine <-> 4-methyl-2-oxopentanoate + L-glutamate in the cytoplasm. Leucine Transaminase (EC 2.6.1.42, 2.6.1.6, 2.6.1.67), encoded by 585538.3.1483_18.peg.
- 4-methyl-2-oxopentanoate + CoA + NAD+ <-> CO2 + Isovaleryl-CoA + NADH in the cytoplasm. 2-oxoisovalerate dehydrogenase (acylating; 4-methyl-2-oxopentaoate) (EC 1.2.1.25), no gene assigned.
- 2-Oxoglutarate + L-valine <-> 3-methyl-2-oxobutanoate + L-glutamate in the cytoplasm. Valine Transaminase (EC 2.6.1.42, 2.6.1.6), encoded by 585538.3.1483_18.peg.
- (S)-2-Aceto-2-hydroxybutanoate + H+ + NADPH <-> (R)-2,3-Dihydroxy-3-methylpentanoate + NADP+ in the cytoplasm. ketol-acid reductoisomerase (2-Acetolactate) (EC 1.1.1.86), encoded by 585538.3.399.peg.
- 2-methylacetoacetyl-CoA(4-) + CoA -> Acetyl-CoA + Propanoyl-CoA in the cytoplasm. 2-Methylacetyl-CoA thiolase (EC 2.3.1.16), encoded by HMPREF0462_RS03640.
- Acetoacetate + Succinyl-CoA <-> Acetoacetyl-CoA + Succinate in the cytoplasm. 3-oxoacid CoA-transferase (Succinyl-CoA: acetoacetate) (EC 2.8.3.5), encoded by HMPREF0462_RS03650 or HMPREF0462_RS03645.

Genes: WP_001207774.1, HMPREF0462_RS01895, WP_000751328.1, 585538.3.399.peg, 585538.3.1483_18.peg, HMPREF0462_RS03640, HMPREF0462_RS03650, HMPREF0462_RS03645

Subsystem: Valine, leucine, and isoleucine metabolism